Degradation of aromatic compounds - Tateyamaria sp. SN6-1
KEGG pathway taty01220
Organism: Tateyamaria sp. SN6-1 (Prokaryotes > Bacteria > Alphaproteobacteria > Tateyamaria)
Derived from the reference map by orthology, which does not show that the pathway is active here.
Only part of this genome's gene assignments is listed here.
Class: Pathway map

Microorganisms are known to be capable of degrading diverse chemical substances including man-made chemicals in the environment that are mostly aromatic compounds. This diagram illustrates combination patterns of reaction modules for biodegradation of aromatic compounds, consisting of three main types of ring dihydroxylation modules, followed by meta- or ortho-cleavage modules, together with an optional preprocessing module for converting methyl group to carboxyl group on the aromatic ring.

Benzoate degradation, benzoate => catechol / methylbenzoate => methylcatechol (module M00551, complete in this genome)
(1) Benzoate => (1R,6S)-1,6-Dihydroxycyclohexa-2,4-diene-1-carboxylate. Benzoate + NADH + H+ + Oxygen <=> (1R,6S)-1,6-Dihydroxycyclohexa-2,4-diene-1-carboxylate + NAD+ (R05621, EC 1.14.12.10). Catalysed by benzoate/toluate 1,2-dioxygenase subunit alpha: benA (ACERHN_20430); benzoate/toluate 1,2-dioxygenase subunit beta: benB (ACERHN_20435); benzoate/toluate 1,2-dioxygenase reductase component: benC (ACERHN_20440).
(2) (1R,6S)-1,6-Dihydroxycyclohexa-2,4-diene-1-carboxylate => Catechol. (1R,6S)-1,6-Dihydroxycyclohexa-2,4-diene-1-carboxylate + NAD+ <=> Catechol + NADH + CO2 + H+ (R00813, EC 1.3.1.25). Catalysed by dihydroxycyclohexadiene carboxylate dehydrogenase: benD (ACERHN_20445).
(3) New starting compound: Toluate => cis-1,2-Dihydroxy-4-methylcyclohexa-3,5-diene-1-carboxylate. Toluate + Oxygen + NADH + H+ <=> cis-1,2-Dihydroxy-4-methylcyclohexa-3,5-diene-1-carboxylate + NAD+ (R05290, EC 1.14.12.-). Catalysed by benzoate/toluate 1,2-dioxygenase subunit alpha: benA; benzoate/toluate 1,2-dioxygenase subunit beta: benB; benzoate/toluate 1,2-dioxygenase reductase component: benC.
(4) cis-1,2-Dihydroxy-4-methylcyclohexa-3,5-diene-1-carboxylate => 4-Methylcatechol. cis-1,2-Dihydroxy-4-methylcyclohexa-3,5-diene-1-carboxylate + NAD+ <=> 4-Methylcatechol + CO2 + NADH + H+ (R05292, EC 1.3.1.67). Catalysed by dihydroxycyclohexadiene carboxylate dehydrogenase: benD.
(5) New starting compound: o-Toluate => 1,2-Dihydroxy-6-methylcyclohexa-3,5-dienecarboxylate. o-Toluate + Oxygen + NADH + H+ <=> 1,2-Dihydroxy-6-methylcyclohexa-3,5-dienecarboxylate + NAD+ (R05428, EC 1.14.12.-). Catalysed by benzoate/toluate 1,2-dioxygenase subunit alpha: benA; benzoate/toluate 1,2-dioxygenase subunit beta: benB; benzoate/toluate 1,2-dioxygenase reductase component: benC.
(6) 1,2-Dihydroxy-6-methylcyclohexa-3,5-dienecarboxylate => 2,3-Dihydroxytoluene. 1,2-Dihydroxy-6-methylcyclohexa-3,5-dienecarboxylate + NAD+ <=> 2,3-Dihydroxytoluene + NADH + CO2 + H+ (R05314, EC 1.3.1.68). Catalysed by dihydroxycyclohexadiene carboxylate dehydrogenase: benD.
(7) New starting compound: m-Methylbenzoate => 1,6-Dihydroxy-5-methylcyclohexa-2,4-dienecarboxylate. m-Methylbenzoate + NADH + Oxygen + H+ <=> 1,6-Dihydroxy-5-methylcyclohexa-2,4-dienecarboxylate + NAD+ (R05665, EC 1.14.12.-). Catalysed by benzoate/toluate 1,2-dioxygenase subunit alpha: benA; benzoate/toluate 1,2-dioxygenase subunit beta: benB; benzoate/toluate 1,2-dioxygenase reductase component: benC.
(8) 1,6-Dihydroxy-5-methylcyclohexa-2,4-dienecarboxylate => 2,3-Dihydroxytoluene. 1,6-Dihydroxy-5-methylcyclohexa-2,4-dienecarboxylate + NAD+ <=> 2,3-Dihydroxytoluene + CO2 + NADH + H+ (R05309, EC 1.3.1.-). Catalysed by dihydroxycyclohexadiene carboxylate dehydrogenase: benD.

Further reactions
* 2-Hydroxy-5-carboxymethylmuconate semialdehyde => 5-Carboxymethyl-2-hydroxymuconate. 2-Hydroxy-5-carboxymethylmuconate semialdehyde + NAD+ + H2O <=> 5-Carboxymethyl-2-hydroxymuconate + NADH + H+ (R04418, EC 1.2.1.60). Catalysed by 5-carboxymethyl-2-hydroxymuconic-semialdehyde dehydrogenase: hpaE (ACERHN_13295).
* 2-Oxo-2,3-dihydrofuran-5-acetate => 3-Oxoadipate. 2-Oxo-2,3-dihydrofuran-5-acetate + H2O <=> 3-Oxoadipate (R02991, EC 3.1.1.24). Catalysed by 3-oxoadipate enol-lactonase: pcaD (ACERHN_05265).
* Toluate => cis-1,2-Dihydroxy-4-methylcyclohexa-3,5-diene-1-carboxylate. Toluate + Oxygen + NADPH + H+ <=> cis-1,2-Dihydroxy-4-methylcyclohexa-3,5-diene-1-carboxylate + NADP+ (R05291, EC 1.14.12.-). Catalysed by benzoate/toluate 1,2-dioxygenase subunit alpha: benA; benzoate/toluate 1,2-dioxygenase subunit beta: benB; benzoate/toluate 1,2-dioxygenase reductase component: benC.
* cis-1,2-Dihydroxy-4-methylcyclohexa-3,5-diene-1-carboxylate => 4-Methylcatechol. cis-1,2-Dihydroxy-4-methylcyclohexa-3,5-diene-1-carboxylate + NADP+ <=> 4-Methylcatechol + CO2 + NADPH + H+ (R05293, EC 1.3.1.67). Catalysed by dihydroxycyclohexadiene carboxylate dehydrogenase: benD.
* 3,4-Dihydroxybenzoate => 3-Carboxy-cis,cis-muconate. 3,4-Dihydroxybenzoate + Oxygen <=> 3-Carboxy-cis,cis-muconate (R01631, EC 1.13.11.3). Catalysed by protocatechuate 3,4-dioxygenase, alpha subunit: pcaG (ACERHN_16735); protocatechuate 3,4-dioxygenase, beta subunit: pcaH (ACERHN_16730).
* 4-Hydroxybenzoate => 3,4-Dihydroxybenzoate. 4-Hydroxybenzoate + Oxygen + NADPH + H+ <=> 3,4-Dihydroxybenzoate + NADP+ + H2O (R01298, EC 1.14.13.2). Catalysed by p-hydroxybenzoate 3-monooxygenase: pobA (ACERHN_16720).
* 4-Hydroxybenzoate => 4-Hydroxybenzoyl-CoA. ATP + 4-Hydroxybenzoate + CoA <=> AMP + Diphosphate + 4-Hydroxybenzoyl-CoA (R01300, EC 6.2.1.27). Catalysed by 4-hydroxybenzoate-CoA ligase: ACERHN_06910.
* Benzoate => (1R,6S)-1,6-Dihydroxycyclohexa-2,4-diene-1-carboxylate. Benzoate + NADPH + H+ + Oxygen <=> (1R,6S)-1,6-Dihydroxycyclohexa-2,4-diene-1-carboxylate + NADP+ (R05622, EC 1.14.12.10). Catalysed by benzoate/toluate 1,2-dioxygenase subunit alpha: benA; benzoate/toluate 1,2-dioxygenase subunit beta: benB; benzoate/toluate 1,2-dioxygenase reductase component: benC.
* epsilon-Caprolactone => 6-Hydroxyhexanoic acid. epsilon-Caprolactone + H2O <=> 6-Hydroxyhexanoic acid (R03751, EC 3.1.1.17). Catalysed by gluconolactonase: ACERHN_02945.
* 2-Fluorobenzoate => 6-Fluorocyclohexadiene-cis,cis-1,2-diol-1-carboxylate. 2-Fluorobenzoate + NADH + H+ + Oxygen <=> 6-Fluorocyclohexadiene-cis,cis-1,2-diol-1-carboxylate + NAD+ (R08101, EC 1.14.12.10). Catalysed by benzoate/toluate 1,2-dioxygenase subunit alpha: benA; benzoate/toluate 1,2-dioxygenase subunit beta: benB; benzoate/toluate 1,2-dioxygenase reductase component: benC.
* 3-Fluorobenzoate => 5-Fluorocyclohexadiene-cis,cis-1,2-diol-1-carboxylate. 3-Fluorobenzoate + NADH + H+ + Oxygen <=> 5-Fluorocyclohexadiene-cis,cis-1,2-diol-1-carboxylate + NAD+ (R08109, EC 1.14.12.10). Catalysed by benzoate/toluate 1,2-dioxygenase subunit alpha: benA; benzoate/toluate 1,2-dioxygenase subunit beta: benB; benzoate/toluate 1,2-dioxygenase reductase component: benC.
* 5-Fluorocyclohexadiene-cis,cis-1,2-diol-1-carboxylate => 4-Fluorocatechol. 5-Fluorocyclohexadiene-cis,cis-1,2-diol-1-carboxylate + NAD+ <=> 4-Fluorocatechol + NADH + CO2 + H+ (R08112, EC 1.3.1.25). Catalysed by dihydroxycyclohexadiene carboxylate dehydrogenase: benD.
* 4-Fluorobenzoate => 4-Fluorocyclohexadiene-cis,cis-1,2-diol-1-carboxylate. 4-Fluorobenzoate + NADH + H+ + Oxygen <=> 4-Fluorocyclohexadiene-cis,cis-1,2-diol-1-carboxylate + NAD+ (R08110, EC 1.14.12.10). Catalysed by benzoate/toluate 1,2-dioxygenase subunit alpha: benA; benzoate/toluate 1,2-dioxygenase subunit beta: benB; benzoate/toluate 1,2-dioxygenase reductase component: benC.
* 4-Fluorocyclohexadiene-cis,cis-1,2-diol-1-carboxylate => 4-Fluorocatechol. 4-Fluorocyclohexadiene-cis,cis-1,2-diol-1-carboxylate + NAD+ <=> 4-Fluorocatechol + NADH + CO2 + H+ (R08113, EC 1.3.1.25). Catalysed by dihydroxycyclohexadiene carboxylate dehydrogenase: benD.

Modules complete in this genome
* Benzoate degradation, benzoate => catechol / methylbenzoate => methylcatechol (M00551)
